Fatty acid biosynthesis in Streptococcus pyogenes M1 476
Subsystem of 1207470.4 (emmamglass/PATHGENN), a genome-scale metabolic model of Streptococcus pyogenes M1 476. It holds 36 reactions and 14 genes.
The model file names no subsystems; reactions are grouped by the subsystem or pathway that their identifiers have in BiGG, VMH, KEGG or MetaCyc, so a group may be only a fragment of its pathway.
Identifiers like spy:SPy_1749 are KEGG genes, often of other species, which seem to stand in for this genome's matching genes.

reaction | equation | compartment | EC | gene rule | PMID
rxn31257_c: (3R)-3-Hydroxypalmitoyl-[acyl-carrier-protein]:NADP+ oxidoreductase | R-3-hydroxypalmitoyl-acyl-carrierprotein- + NADP + 2 H+ ⇌ 3-oxohexadecanoyl-acp + NADPH | cytosol | 1.1.1.100, 2.3.1.85, 2.3.1.86 | spy:SPy_1749 or spy:SPy_0440 | -
rxn31276_c: 3-oxoacyl-[acyl-carrier-protein] synthase | Myristoyl-ACP + Malonyl-acyl-carrierprotein- ⇌ CO2 + 3-oxohexadecanoyl-acp + ACP | cytosol | 2.3.1.179, 2.3.1.180, 2.3.1.41 | spy:SPy_1748 | -
rxn38482_c: 3-oxo-hexanoyl-[acyl-carrier protein] synthase | Malonyl-acyl-carrierprotein- + Butyryl-ACP ⇌ ACP + CO2 + 3-Oxohexanoyl-[acp] | cytosol | 2.3.1.179, 2.3.1.180, 2.3.1.41 | spy:SPy_1748 | -
rxn38484_c: 3-Hydroxyhexanoyl-[Acyl-Carrier Protein] Reductase | D-3-Hydroxyhexanoyl-[acp] + NADP ⇌ 3-Oxohexanoyl-[acp] + NADPH | cytosol | 1.1.1.100, 2.3.1.85, 2.3.1.86 | spy:SPy_1749 or spy:SPy_0440 | -
rxn38486_c: 3-oxo-decanoyl-[acyl-carrier protein] synthase | Octanoyl-ACP + Malonyl-acyl-carrierprotein- ⇌ CO2 + 3-oxodecanoyl-acp + ACP | cytosol | 2.3.1.179, 2.3.1.180, 2.3.1.41 | spy:SPy_1748 | -
rxn31255_c: (3R)-3-Hydroxydecanoyl-[acyl-carrier-protein]:NADP+ oxidoreductase | (R)-3-Hydroxydecanoyl-[acyl-carrier protein] + NADP ⇌ 3-oxodecanoyl-acp + NADPH + H+ | cytosol | 1.1.1.100, 2.3.1.85, 2.3.1.86 | spy:SPy_1749 or spy:SPy_0440 | -
rxn38490_c: Beta-Ketoacyl-Acp Synthetase | Dodecanoyl-ACP + Malonyl-acyl-carrierprotein- ⇌ CO2 + 3-oxotetradecanoyl-acp + ACP | cytosol | 2.3.1.179, 2.3.1.180, 2.3.1.41 | spy:SPy_1748 | -
rxn38492_c: 3-Oxo-Meristoyl-[Acyl-Carrier Protein] Reductase | HMA + NADP ⇌ 3-oxotetradecanoyl-acp + NADPH | cytosol | 1.1.1.100, 2.3.1.85, 2.3.1.86 | spy:SPy_1749 or spy:SPy_0440 | -
rxn38485_c: 3-oxo-octanoyl-[acyl-carrier protein] synthase | H+ + Hexanoyl-ACP + Malonyl-acyl-carrierprotein- ⇌ CO2 + 3-oxooctanoyl-acp + ACP | cytosol | 2.3.1.179, 2.3.1.180, 2.3.1.41 | spy:SPy_1748 | -
rxn31256_c: (3R)-3-Hydroxyoctanoyl-[acyl-carrier-protein]:NADP+ oxidoreductase | (R)-3-Hydroxyoctanoyl-[acyl-carrier protein] + NADP ⇌ 3-oxooctanoyl-acp + NADPH + H+ | cytosol | 1.1.1.100, 2.3.1.85, 2.3.1.86 | spy:SPy_1749 or spy:SPy_0440 | -
rxn37965_c: Acetoacetyl-[Acyl-Carrier Protein] Synthase | Acetyl-ACP + Malonyl-acyl-carrierprotein- ⇌ CO2 + Acetoacetyl-ACP + ACP | cytosol | 2.3.1.179, 2.3.1.180, 2.3.1.41 | spy:SPy_1748 | -
rxn31254_c: (3R)-3-Hydroxybutanoyl-[acyl-carrier protein]:NADP+ oxidoreductase | (R)-3-Hydroxybutanoyl-[acyl-carrier protein] + NADP ⇌ Acetoacetyl-ACP + NADPH | cytosol | 1.1.1.100, 2.3.1.85, 2.3.1.86 | spy:SPy_1749 or spy:SPy_0440 | -
rxn38487_c: 3-oxo-dodecanoyl-[acyl-carrier protein] synthase | Decanoyl-ACP + Malonyl-acyl-carrierprotein- ⇌ CO2 + 3-oxododecanoyl-acp + ACP | cytosol | 2.3.1.179, 2.3.1.180, 2.3.1.41 | spy:SPy_1748 | -
rxn38489_c: 3-Oxo-Dodecanoyl-[Acyl-Carrier Protein] Reductase | D-3-Hydroxydodecanoyl-[acp] + NADP ⇌ 3-oxododecanoyl-acp + NADPH | cytosol | 1.1.1.100, 2.3.1.85, 2.3.1.86 | spy:SPy_1749 or spy:SPy_0440 | -
rxn30096_c: 3-Oxoacyl-[Acyl-Carrier-Protein] Synthase Homolog | H+ + hexadecanoyl-acp + Malonyl-acyl-carrierprotein- ⇌ 3-Oxostearoyl-[acp] + CO2 + ACP | cytosol | 2.3.1.-, 2.3.1.179, 2.3.1.41 | spy:SPy_1748 | -
rxn30156_c: FabD | H+ + Malonyl-CoA + ACP ⇌ CoA + Malonyl-acyl-carrierprotein- | cytosol | 2.3.1.39, 2.3.1.85, 2.3.1.86 | spy:SPy_1750 | -
rxn34727_c: Fatty-Acyl-Acp Hydrolase (N-C8:0) | H2O + Octanoyl-ACP ⇌ octanoate + H+ + ACP | cytosol | 3.1.2.-, 3.1.2.14 | spz:M5005_Spy0766 | -
rxn34719_c: Fatty-Acyl-Acp Hydrolase (N-C10:0) | H2O + Decanoyl-ACP ⇌ Decanoate + H+ + ACP | cytosol | 3.1.2.-, 3.1.2.14 | spz:M5005_Spy0766 | -
rxn37968_c: 3.1.2.21-RXN | H2O + Dodecanoyl-ACP ⇌ ddca + H+ + ACP | cytosol | 3.1.2.14, 3.1.2.21 | spz:M5005_Spy0766 | -
rxn38011_c: ACCOACr | ATP + Acetyl-CoA + H2CO3 → Malonyl-CoA + ADP + Phosphate + H+ | cytosol | 6.4.1.2 | spy:SPy_1745 or spy:SPy_1744 or spy:SPy_1747 or spy:SPy_1743 | -
rxn31253_c: 2enoyl-acp reductase (c4:0) | Butyryl-ACP + NAD ⇌ But-2-enoyl-[acyl-carrier protein] + NADH + 2 H+ | cytosol | 1.3.1.9, 2.3.1.86 | spy:SPy_1751 | -
rxn31321_c: Crotonoyl-[Acyl-Carrier-Protein] Hydratase | (R)-3-Hydroxybutanoyl-[acyl-carrier protein] ⇌ H2O + But-2-enoyl-[acyl-carrier protein] | cytosol | 4.2.1.58 | spz:M5005_Spy1487 | -
rxn31275_c: C-acyltransferase(decarboxylating, oxoacyl- and enoyl-reducing) | Myristoyl-ACP + NAD ⇌ (2E)-Tetradecenoyl-[acp] + NADH + 2 H+ | cytosol | 1.3.1.9, 2.3.1.86 | spy:SPy_1751 | -
rxn31326_c: Fatty-Acid Synthase | HMA ⇌ H2O + (2E)-Tetradecenoyl-[acp] | cytosol | 2.3.1.85, 2.3.1.86, 4.2.1.59 | spz:M5005_Spy1487 | -
rxn25749_c: Trans Dodec-2-Enoyl-[Acp] Reductase | Dodecanoyl-ACP + NAD ⇌ (2E)-Dodecenoyl-[acp] + NADH + 2 H+ | cytosol | 1.3.1.9, 2.3.1.86 | spy:SPy_1751 | -
rxn31325_c: Fatty-Acid Synthase | D-3-Hydroxydodecanoyl-[acp] ⇌ H2O + (2E)-Dodecenoyl-[acp] | cytosol | 2.3.1.85, 2.3.1.86, 4.2.1.58 | spz:M5005_Spy1487 | -
rxn31277_c: 2enoyl-acp reductase (c16:0) | hexadecanoyl-acp + NAD ⇌ (2E)-Hexadecenoyl-[acp] + NADH + H+ | cytosol | 1.3.1.9, 2.3.1.86 | spy:SPy_1751 | -
rxn31327_c: Fatty-Acid Synthase | 2 H+ + R-3-hydroxypalmitoyl-acyl-carrierprotein- ⇌ H2O + (2E)-Hexadecenoyl-[acp] | cytosol | 2.3.1.85, 2.3.1.86, 4.2.1.61 | spz:M5005_Spy1487 | -
rxn25746_c: Trans Oct-2-Enoyl-[Acp] Reductase | Octanoyl-ACP + NAD ⇌ (2E)-Octenoyl-[acp] + NADH + H+ | cytosol | 1.3.1.9, 2.3.1.86 | spy:SPy_1751 | -
rxn31323_c: Fatty-Acid Synthase | (R)-3-Hydroxyoctanoyl-[acyl-carrier protein] ⇌ H2O + (2E)-Octenoyl-[acp] | cytosol | 2.3.1.85, 2.3.1.86, 4.2.1.58 | spz:M5005_Spy1487 | -
rxn31272_c: 2enoyl-acp reductase (c10:0) | Decanoyl-ACP + NAD ⇌ (2E)-Decenoyl-[acp] + NADH + 2 H+ | cytosol | 1.3.1.9, 2.3.1.86 | spy:SPy_1751 | -
rxn07455_c: decenoyl-[acyl-carrier-protein] delta2-trans-delta3-cis-isomerase | (2E)-Decenoyl-[acp] ⇌ cis-3-Decenoyl-[acyl-carrier protein] | cytosol | 5.3.3.14 | spy:SPy_1758 | -
rxn31324_c: Fatty-Acid Synthase | (R)-3-Hydroxydecanoyl-[acyl-carrier protein] ⇌ H2O + H+ + (2E)-Decenoyl-[acp] | cytosol | 2.3.1.85, 2.3.1.86, 4.2.1.58 | spz:M5005_Spy1487 | -
rxn25745_c: Trans Hex-2-Enoyl-[Acp]-Reductase | Hexanoyl-ACP + NAD ⇌ (2E)-Hexenoyl-[acp] + NADH + H+ | cytosol | 1.3.1.9, 2.3.1.86 | spy:SPy_1751 | -
rxn31322_c: Fatty-Acid Synthase | D-3-Hydroxyhexanoyl-[acp] ⇌ H2O + (2E)-Hexenoyl-[acp] | cytosol | 2.3.1.85, 2.3.1.86, 4.2.1.58 | spz:M5005_Spy1487 | -
rxn37337_c: Acyl-Coenzyme A Ligase | Palmitate + ATP + CoA → Palmitoyl-CoA + PPi + AMP + H+ | cytosol | 6.2.1.3 | spz:M5005_Spy0433 or bgm:CAL15_20670 | -

Genes: spy:SPy_1749, spy:SPy_0440, spy:SPy_1745, spy:SPy_1744, spy:SPy_1747, spy:SPy_1743, spy:SPy_1751, spy:SPy_1758, spy:SPy_1748, spz:M5005_Spy0433, bgm:CAL15_20670, spz:M5005_Spy1487, spy:SPy_1750, spz:M5005_Spy0766